MegaModel for ASV00012 from 7 GCFs (ModelSEED/ProjectNotebooks): Cysteine Metabolism
Organism: an organism or community that the file does not name
4 reactions and 11 genes.
The model file names no subsystems; reactions are grouped by the subsystem or pathway that their identifiers have in BiGG, VMH, KEGG or MetaCyc, so a group may be only a fragment of its pathway.

reaction | equation | compartment | EC | gene rule | PMID
AMPTASECG: Alanyl Aminopeptidase (Cys-Gly) | L-cysteinylglycine + Water => L-cysteine + Glycine | cytosol | 3.4.11.1, 3.4.11.2, 3.4.11.23, 3.4.13.-, 3.4.13.18 | HMPREF0981_RS02320 or HMPREF0981_RS16295 or HMPREF0981_RS10445 or HMPREF0981_RS15295 or HMPREF0981_RS10585 or HMPREF0981_RS05485 or HMPREF0981_RS13540 or HMPREF0981_RS05485 | -
CYSDS: Cysteine Desulfhydrase | L-cysteine + Water => Hydrogen sulfide + Ammonium + Pyruvate | cytosol | 4.4.1.1 | HMPREF0981_RS10885 or HMPREF0981_RS09850 | -
CYSS: cysteine synthase | O-Acetyl-L-serine + Hydrogen sulfide => Acetate + L-cysteine + proton | cytosol | 2.5.1.47 | HMPREF0981_RS10015 or HMPREF0981_RS17700 | -
BPNT: 3, 5-Bisphosphate Nucleotidase | Water + adenosine 3,5-bismonophosphate(4-) => AMP + hydrogenphosphate | cytosol | 3.1.3.7, 3.1.3.97 | - | -

Genes: HMPREF0981_RS02320, HMPREF0981_RS16295, HMPREF0981_RS10445, HMPREF0981_RS15295, HMPREF0981_RS10585, HMPREF0981_RS05485, HMPREF0981_RS13540, HMPREF0981_RS10885, HMPREF0981_RS09850, HMPREF0981_RS10015, HMPREF0981_RS17700